Tyrosine metabolism in Gemella bergeri ATCC 700627
Subsystem of 1321820.5 (emmamglass/ProbioticsAndWomensHealth), a genome-scale metabolic model of Gemella bergeri ATCC 700627. It holds 3 reactions and 4 genes.
The model file names no subsystems; reactions are grouped by the subsystem or pathway that their identifiers have in BiGG, VMH, KEGG or MetaCyc, so a group may be only a fragment of its pathway.
Gene identifiers with a prefix, such as bacq:DOE78_09155, appear to be sequence matches in KEGG and can belong to other species.

1. 3-Fumarylpyruvate Fumarylhydrolase (rxn00801_c), EC 3.7.1.-, 3.7.1.20, 3.7.1.5
   3-Fumarylpyruvate + H2O → Fumarate + Pyruvate + H+  (cytosol)
   Genes: bacq:DOE78_09155

2. 3,4-Dihydroxyphenylglycolaldehyde Reductase (rxn38318_c), EC 1.1.1.1
   3,4-Dihydroxymandelaldehyde + NADH + H+ ⇌ 3,4-Dihydroxyphenylethyleneglycol + NAD  (cytosol)
   Genes: got:AXE85_01295 or lli:uc509_1501 or got:AXE85_01330

3. 4-Hydroxyphenylpyruvate:oxygen oxidoreductase (decarboxylating) (rxn00033_c), EC 1.2.3.13
   2 p-hydroxyphenylpyruvate + O2 → 2 4-Hydroxyphenylacetate + 2 CO2  (cytosol)